Nucleotide interconversion in Enterococcus faecalis B1138
Subsystem of AGORA2 Enterococcus faecalis B1138, a genome-scale metabolic model of Enterococcus faecalis B1138, version 2.01. It holds 71 reactions and 36 genes.

- 2,3-cyclic UMP(1-) + H2O → 3-UMP(2-) + H+ in the cytosol. 2,3-Cyclic UMP 3-nucleotidohydrolase (EC 3.1.4.16), encoded by SO1_RS15345 or SO1_RS17980.
- 2,3-Cyclic CMP + H2O → 3-cmp + H+ in the cytosol. 2,3-Cyclic CMP 3-nucleotidohydrolase (EC 3.1.4.16), encoded by SO1_RS15345 or SO1_RS17980.
- 2,3-Cyclic AMP + H2O → 3-AMP(2-) + H+ in the cytosol. 2,3-Cyclic AMP 3-nucleotidohydrolase (EC 3.1.4.16), encoded by SO1_RS15345 or SO1_RS17980.
- 2,3-Cyclic GMP + H2O → 3-GMP + H+ in the cytosol. 2,3-Cyclic GMP 3-nucleotidohydrolase (EC 3.1.4.16), encoded by SO1_RS15345 or SO1_RS17980.
- AMP + ATP ⇌ 2 ADP in the cytosol. Adenylate Kinase (EC 2.7.4.3), encoded by 1157379.3.2842_17.peg.
- AMP + triphosphate(5-) ⇌ ADP + Diphosphate in the cytosol. adenylate kinase (Inorganic triphosphate) (EC 2.7.4.3), encoded by SO1_RS18550.
- AMP + GTP ⇌ ADP + GDP in the cytosol. Adentylate Kinase (GTP) (EC 2.7.4.10, 2.7.4.4), encoded by 1157379.3.2842_17.peg.
- ATP → 3,5-cyclic AMP(1-) + Diphosphate in the cytosol. Adenylate Cyclase (EC 4.6.1.1), encoded by SO1_RS14255 or SO1_RS14255.
- ADPribose + H2O → AMP + 2 H+ + alpha-D-Ribose 5-phosphate in the cytosol. ADPribose Diphosphatase (EC 3.6.1.13), encoded by SO1_RS14370.
- H2O + adenosine 3,5-bismonophosphate(4-) → AMP + phosphate in the cytosol. 3, 5-Bisphosphate Nucleotidase (EC 3.1.3.7, 3.1.3.97), no gene assigned.
- ATP + Cytidine → ADP + CMP + H+ in the cytosol. ATPcytidine 5-Phosphotransferase (EC 2.7.1.213, 2.7.1.48), encoded by SO1_RS05775.
- Cytidine + GTP → CMP + GDP + H+ in the cytosol. cytidine kinase (GTP) (EC 2.7.1.213, 2.7.1.48), encoded by SO1_RS05775.
- ATP + CMP ⇌ ADP + CDP in the cytosol. Cytidylate Kinase (CMP) (EC 2.7.4.14, 2.7.4.25), encoded by SO1_RS09340.
- AMP + CTP ⇌ ADP + CDP in the cytosol. adenylate kinase (CTP), encoded by 1157379.3.2842_17.peg.
- ATP + CDP ⇌ ADP + CTP in the cytosol. Nucleoside-Diphosphate Kinase (ATP:CDP) (EC 2.7.4.6), encoded by SO1_RS06785.
- CTP + Reduced thioredoxin → dCTP + H2O + Oxidized thioredoxin in the cytosol. ribonucleoside-triphosphate reductase (CTP) (EC 1.17.4.2), encoded by SO1_RS14620.
- AMP + dCTP ⇌ ADP + dCDP in the cytosol. adenylate kinase (dCTP), encoded by 1157379.3.2842_17.peg.
- ATP + dCMP ⇌ ADP + dCDP in the cytosol. Cytidylate Kinase (dCMP) (EC 2.7.4.13, 2.7.4.14, 2.7.4.25), encoded by SO1_RS09340.
- ATP + dCDP ⇌ ADP + dCTP in the cytosol. Nucleoside-Diphosphate Kinase (ATP:dCDP) (EC 2.7.4.6), encoded by SO1_RS06785.
- CDP + Reduced thioredoxin → dCDP + H2O + Oxidized thioredoxin in the cytosol. Ribonucleoside-Diphosphate Reductase (CDP) (EC 1.17.4.1), encoded by (SO1_RS19800 or SO1_RS09075) and SO1_RS19795 and SO1_RS19790.
- ATP + Deoxyuridine → ADP + dUMP + H+ in the cytosol. Deoxyuridine Kinase (ATP:Deoxyuridine) (EC 2.7.1.145, 2.7.1.21), encoded by SO1_RS13715.
- dUMP + 5,10-Methylenetetrahydrofolate → 7,8-Dihydrofolate + dTMP in the cytosol. Thymidylate Synthase (EC 2.1.1.45), encoded by 1157379.3.1049_20.peg.
- ATP + dTMP → ADP + dTDP in the cytosol. DTMP Kinase (EC 2.7.4.12, 2.7.4.13, 2.7.4.9), encoded by SO1_RS14670.
- AMP + dTTP ⇌ ADP + dTDP in the cytosol. adenylate kinase (dTTP), encoded by 1157379.3.2842_17.peg.
- ATP + dTDP ⇌ ADP + dTTP in the cytosol. Nucleoside-Diphosphate Kinase (ATP:dTDP) (EC 2.7.4.6), encoded by SO1_RS06785.
- Deoxyuridine + phosphate ⇌ 2-Deoxy-D-ribose 1-phosphate + uracil in the cytosol. Deoxyuridine Phosphorylase (EC 2.4.2.1, 2.4.2.2, 2.4.2.3, 2.4.2.4), encoded by (SO1_RS18360 or SO1_RS18365) or SO1_RS18310.
- H2O + Inosine → Hypoxanthine + D-ribose in the cytosol. Inosine hydrolase (EC 3.2.2.8), encoded by SO1_RS11100.
- H2O + Hypoxanthine + NAD+ → H+ + NADH + Xanthine in the cytosol. hypoxanthine dehydrogenase (EC 1.17.1.4), encoded by SO1_RS13785 or SO1_RS13785.
- phosphate + xanthosine ⇌ alpha-D-Ribose 1-phosphate + Xanthine in the cytosol. Purine-Nucleoside Phosphorylase (Xanthosine) (EC 2.4.2.-, 2.4.2.1), encoded by SO1_RS18365 or SO1_RS18360.
- Adenosine + phosphate ⇌ Adenine + alpha-D-Ribose 1-phosphate in the cytosol. Purine-Nucleoside Phosphorylase (Adenosine) (EC 2.4.2.1), encoded by SO1_RS18365 or SO1_RS18360.
- Adenine + H2O + H+ → Hypoxanthine + Ammonium in the cytosol. adenine deaminase (EC 3.5.4.2), encoded by SO1_RS07765.
- ATP + GDP ⇌ ADP + GTP in the cytosol. Nucleoside-Diphosphate Kinase (ATP:GDP) (EC 2.7.4.6), encoded by SO1_RS06785.
- ATP + UDP ⇌ ADP + UTP in the cytosol. Nucleoside-Diphosphate Kinase (ATP:UDP) (EC 2.7.4.6), encoded by 1157379.3.530_16.peg.
- ATP + Ammonium + UTP → ADP + CTP + 2 H+ + phosphate in the cytosol. CTP Synthase (NH3) (EC 6.3.4.2), encoded by SO1_RS07400.
- Cytidine + UTP → CMP + H+ + UDP in the cytosol. UTPcytidine 5-phosphotransferase (EC 2.7.1.48), encoded by SO1_RS05775.
- Reduced thioredoxin + UTP → dUTP + H2O + Oxidized thioredoxin in the cytosol. ribonucleoside-triphosphate reductase (UTP) (EC 1.17.4.2), encoded by SO1_RS14620.
- AMP + dUTP ⇌ ADP + dUDP in the cytosol. adenylate kinase (dUTP), encoded by 1157379.3.2842_17.peg.
- ATP + dUDP ⇌ ADP + dUTP in the cytosol. Nucleoside-Diphosphate Kinase (ATP:dUDP) (EC 2.7.4.6), encoded by SO1_RS06785.
- AMP + UTP ⇌ ADP + UDP in the cytosol. Uridine triphosphate:AMP phosphotransferase (EC 2.7.4.10), encoded by 1157379.3.2842_17.peg.
- AMP + H2O → Adenosine + phosphate in the cytosol. 5-Nucleotidase (AMP) (EC 3.1.3.5), encoded by SO1_RS17980.
- ADP + Reduced thioredoxin → dADP + H2O + Oxidized thioredoxin in the cytosol. Ribonucleoside-Diphosphate Reductase (ADP) (EC 1.17.4.1), encoded by SO1_RS19790 and (SO1_RS09075 or SO1_RS19800) and SO1_RS19795.
- AMP + dATP ⇌ ADP + dADP in the cytosol. adenylate kinase (dATP), encoded by 1157379.3.2842_17.peg.
- dATP + GMP ⇌ dADP + GDP in the cytosol. guanylate kinase (GMPdATP) (EC 2.7.4.8), encoded by SO1_RS16750 or SO1_RS13905.
- ATP + dADP ⇌ ADP + dATP in the cytosol. Nucleoside-Diphosphate Kinase (ATP:dADP) (EC 2.7.4.6), encoded by SO1_RS06785.
- ATP + dAMP(2-) ⇌ ADP + dADP in the cytosol. ATP:AMP Phosphotransferase Ec:2.7.4.11, encoded by SO1_RS18550.
- GDP + Reduced thioredoxin → dGDP + H2O + Oxidized thioredoxin in the cytosol. Ribonucleoside-Diphosphate Reductase (GDP) (EC 1.17.4.1), encoded by (SO1_RS19800 or SO1_RS09075) and SO1_RS19795 and SO1_RS19790.
- AMP + dGTP ⇌ ADP + dGDP in the cytosol. adenylate kinase (dGTP), encoded by 1157379.3.2842_17.peg.
- ATP + dGMP ⇌ ADP + dGDP in the cytosol. Deoxyguanylate Kinase (dGMP:ATP) (EC 2.7.4.12, 2.7.4.13, 2.7.4.8), encoded by SO1_RS13905 or SO1_RS16750.
- ATP + dGDP ⇌ ADP + dGTP in the cytosol. Nucleoside-Diphosphate Kinase (ATP:dGDP) (EC 2.7.4.6), encoded by SO1_RS06785.
- Reduced thioredoxin + UDP → dUDP + H2O + Oxidized thioredoxin in the cytosol. Ribonucleoside-Diphosphate Reductase (UDP) (EC 1.17.4.1), encoded by SO1_RS19795 and (SO1_RS19800 or SO1_RS09075) and SO1_RS19790.
- ATP + Reduced thioredoxin → dATP + H2O + Oxidized thioredoxin in the cytosol. ribonucleoside-triphosphate reductase (ATP) (EC 1.17.4.2), encoded by SO1_RS14620.
- GTP + Reduced thioredoxin → dGTP + H2O + Oxidized thioredoxin in the cytosol. ribonucleoside-triphosphate reductase (GTP) (EC 1.17.4.2), encoded by SO1_RS14620.
- ATP + H+ + sulfate → 5-adenylyl sulfate(2-) + Diphosphate in the cytosol. Sulfate Adenylyltransferase (EC 2.7.7.4), encoded by 1157379.3.811_11.peg.
- ATP + Thymidine → ADP + dTMP + H+ in the cytosol. Thymidine Kinase (ATP:Thymidine) (EC 2.7.1.145, 2.7.1.21), encoded by SO1_RS13715.
- ATP + UMP → ADP + UDP in the cytosol. uridylate kinase (UMP) (EC 2.7.4.22), encoded by 1157379.3.1768_15.peg.
- L-aspartate + GTP + IMP → N6-(1,2-Dicarboxyethyl)-AMP + GDP + 2 H+ + phosphate in the cytosol. Adenylosuccinate Synthase (EC 6.3.4.4), encoded by 1157379.3.2681.peg.
- Cytidine + ITP(3-) → CMP + H+ + IDP(3-) in the cytosol. ITPcytidine 5-phosphotransferase (EC 2.7.4.14), encoded by SO1_RS09340.
- ATP + IDP(3-) ⇌ ADP + ITP(3-) in the cytosol. Nucleoside-Diphosphate Kinase (ATP:IDP) (EC 2.7.4.6), encoded by SO1_RS06785.
- 2-deoxyadenosine + H2O + H+ → Deoxyinosine + Ammonium in the cytosol. Deoxyadenosine Deaminase (EC 3.5.4.4), encoded by SO1_RS18300.
- ATP + 2-deoxyadenosine → ADP + dAMP(2-) + H+ in the cytosol. Deoxyadenosine Kinase (EC 2.7.1.145, 2.7.1.74, 2.7.1.76), encoded by SO1_RS05385 and SO1_RS05385.
- dAMP(2-) + H2O → 2-deoxyadenosine + phosphate in the cytosol. 5-Nucleotidase (dAMP) (EC 3.1.3.5, 3.1.3.89), encoded by SO1_RS17980.
- ATP + GMP ⇌ ADP + GDP in the cytosol. Guanylate Kinase (GMP:ATP) (EC 2.7.4.8), encoded by SO1_RS13905 or SO1_RS16750.
- GMP + 2 H+ + NADPH → IMP + NADP+ + Ammonium in the cytosol. GMP Reductase (EC 1.7.1.7), encoded by 1157379.3.1797.peg.
- H2O + IMP + NAD+ → H+ + NADH + Xanthosine 5-phosphate in the cytosol. IMP Dehydrogenase (EC 1.1.1.205), encoded by 1157379.3.1392_19.peg or 1157379.3.2787_19.peg.
- ATP + L-glutamine + H2O + Xanthosine 5-phosphate → AMP + L-glutamate + GMP + 2 H+ + Diphosphate in the cytosol. GMP Synthase (EC 6.3.5.2), encoded by 1157379.3.2628_17.peg.
- GMP + H2O → Guanosine + phosphate in the cytosol. 5-Nucleotidase (GMP) (EC 3.1.3.5), encoded by SO1_RS17980.
- Guanosine + H2O → Guanine + D-ribose in the cytosol. Guanosine ribohydrolase (EC 3.2.2.1), encoded by SO1_RS11100.
- H2O + Xanthosine 5-phosphate → phosphate + xanthosine in the cytosol. 5-Nucleotidase (XMP) (EC 3.1.3.5), encoded by SO1_RS17980.
- H2O + xanthosine → D-ribose + Xanthine in the cytosol. Xanthosine hydrolase (EC 3.2.2.8), encoded by SO1_RS11100.
- dGMP + H2O → Deoxyguanosine + phosphate in the cytosol. 5-Nucleotidase (dGMP) (EC 3.1.3.5, 3.1.3.89), encoded by SO1_RS17980.
- ATP + Deoxyguanosine → ADP + dGMP + H+ in the cytosol. ATP:Deoxyguanosine 5-Phosphotransferase (EC 2.7.1.113), encoded by SO1_RS05385 and SO1_RS05385.

Genes: SO1_RS15345, SO1_RS17980, SO1_RS07765, 1157379.3.2842_17.peg, SO1_RS18550, SO1_RS14255, SO1_RS14370, 1157379.3.2681.peg, SO1_RS07400, SO1_RS05775, SO1_RS09340, SO1_RS18300, SO1_RS05385, SO1_RS13905, SO1_RS16750, SO1_RS14670, SO1_RS13715, SO1_RS18360, SO1_RS18365, SO1_RS18310, 1157379.3.1797.peg, 1157379.3.2628_17.peg, SO1_RS11100, SO1_RS13785, 1157379.3.1392_19.peg, 1157379.3.2787_19.peg, SO1_RS06785, 1157379.3.530_16.peg, SO1_RS19790, SO1_RS09075, SO1_RS19800, SO1_RS19795, SO1_RS14620, 1157379.3.811_11.peg, 1157379.3.1049_20.peg, 1157379.3.1768_15.peg